One subsystem of Mada85 (Talon-Jost/SynCom), a genome-scale metabolic model of an organism or community that the file does not name: 21 reactions and 7 genes.

reaction | equation | compartment | EC | gene rule | PMID
L-Leucine:2-oxoglutarate aminotransferase | 2-Oxoglutarate + L-Leucine ⇌ L-Glutamate + 4MOP | cytosol | 2.6.1.42 | gnl_DSMZ_unitig_0_quiver_consensus_943198_944280 | -
L-Valine:2-oxoglutarate aminotransferase | 2-Oxoglutarate + L-Valine ⇌ L-Glutamate + 3-Methyl-2-oxobutanoate | cytosol | 2.6.1.42 | gnl_DSMZ_unitig_0_quiver_consensus_943198_944280 | -
L-Isoleucine:2-oxoglutarate aminotransferase | 2-Oxoglutarate + L-Isoleucine ⇌ L-Glutamate + 3MOP | cytosol | 2.6.1.42 | gnl_DSMZ_unitig_0_quiver_consensus_943198_944280 | -
(R)-2,3-Dihydroxy-3-methylbutanoate:NADP+ oxidoreductase (isomerizing) | NADP + (2R)-2,3-dihydroxy-3-methylbutanoate ⇌ H+ + NADPH + (2S)-2-hydroxy-2-methyl-3-oxobutanoate | cytosol | 1.1.1.86, 1.1.1.89 | gnl_DSMZ_unitig_0_quiver_consensus_934797_935813 | -
(S)-2-Acetolactate pyruvate-lyase (carboxylating) | TPP + (2S)-2-hydroxy-2-methyl-3-oxobutanoate ⇌ Pyruvate + 2-Hydroxyethyl-ThPP | cytosol | 2.2.1.6, 4.1.3.18 | gnl_DSMZ_unitig_0_quiver_consensus_932292_934139 and gnl_DSMZ_unitig_0_quiver_consensus_934206_934682 | -
pyruvate:pyruvate acetaldehydetransferase (decarboxylating) | H+ + 2 Pyruvate → CO2 + ALCTT | cytosol | 2.2.1.6, 4.1.3.18 | gnl_DSMZ_unitig_0_quiver_consensus_932292_934139 and gnl_DSMZ_unitig_0_quiver_consensus_934206_934682 | -
2-Acetolactate pyruvate-lyase (carboxylating) | ALCTT + TPP ⇌ Pyruvate + 2-Hydroxyethyl-ThPP | cytosol | 2.2.1.6, 4.1.3.18 | gnl_DSMZ_unitig_0_quiver_consensus_932292_934139 and gnl_DSMZ_unitig_0_quiver_consensus_934206_934682 | -
pyruvate:thiamin diphosphate acetaldehydetransferase (decarboxylating) | H+ + Pyruvate + TPP → CO2 + 2-Hydroxyethyl-ThPP | cytosol | 1.2.4.1 | gnl_DSMZ_unitig_0_quiver_consensus_2909729_2908749 and gnl_DSMZ_unitig_0_quiver_consensus_932292_934139 and gnl_DSMZ_unitig_0_quiver_consensus_934206_934682 | -
(S)-2-Aceto-2-hydroxybutanoate pyruvate-lyase (carboxylating) | 2-Hydroxyethyl-ThPP + 2-Oxobutyrate ⇌ TPP + 2-Aceto-2-hydroxybutanoate | cytosol | 2.2.1.6, 4.1.3.18 | gnl_DSMZ_unitig_0_quiver_consensus_932292_934139 and gnl_DSMZ_unitig_0_quiver_consensus_934206_934682 | -
(S)-2-Aceto-2-hydroxybutanoate:NADP+ oxidoreductase (isomerizing) | 2-Aceto-2-hydroxybutanoate ⇌ (R)-3-Hydroxy-3-methyl-2-oxopentanoate | cytosol | 1.1.1.86, 1.1.1.89 | gnl_DSMZ_unitig_0_quiver_consensus_934797_935813 | -
(R)-2,3-Dihydroxy-3-methylpentanoate:NADP+ oxidoreductase (isomerizing) | NADP + 2,3-Dihydroxy-3-methylvalerate ⇌ H+ + NADPH + (R)-3-Hydroxy-3-methyl-2-oxopentanoate | cytosol | 1.1.1.86, 1.1.1.89 | gnl_DSMZ_unitig_0_quiver_consensus_934797_935813 | -
ketol-acid reductoisomerase (2-Acetolactate) | H+ + NADPH + 2-Aceto-2-hydroxybutanoate ⇌ NADP + 2,3-Dihydroxy-3-methylvalerate | cytosol | 1.1.1.86, 1.1.1.89 | gnl_DSMZ_unitig_0_quiver_consensus_934797_935813 | -
(R)-2,3-Dihydroxy-3-methylpentanoate hydro-lyase | 2,3-Dihydroxy-3-methylvalerate → H2O + 3MOP | cytosol | 4.2.1.9 | gnl_DSMZ_unitig_0_quiver_consensus_1554063_1552288 or gnl_DSMZ_unitig_0_quiver_consensus_939975_941807 | -
dihydroxy-acid dehydratase (2,3-dihydroxy-3-methylpentanoate) | 2,3-Dihydroxy-3-methylvalerate → H2O + (R)-2-Oxo-3-methylpentanoate | cytosol | 4.2.1.9 | gnl_DSMZ_unitig_0_quiver_consensus_1554063_1552288 or gnl_DSMZ_unitig_0_quiver_consensus_939975_941807 | -
pyruvate:2-oxobutanoate acetaldehydetransferase (decarboxylating) | H+ + Pyruvate + 2-Oxobutyrate → CO2 + 2-Aceto-2-hydroxybutanoate | cytosol | 2.2.1.6, 4.1.3.18 | gnl_DSMZ_unitig_0_quiver_consensus_932292_934139 and gnl_DSMZ_unitig_0_quiver_consensus_934206_934682 | -
pyruvate:pyruvate acetaldehydetransferase (decarboxylating) | H+ + 2 Pyruvate → CO2 + (2S)-2-hydroxy-2-methyl-3-oxobutanoate | cytosol | 2.2.1.6, 4.1.3.18 | gnl_DSMZ_unitig_0_quiver_consensus_932292_934139 and gnl_DSMZ_unitig_0_quiver_consensus_934206_934682 | -
(S)-2-Acetolactate methylmutase | (2S)-2-hydroxy-2-methyl-3-oxobutanoate ⇌ 2-Oxo-3-hydroxyisovalerate | cytosol | 1.1.1.86, 1.1.1.89 | gnl_DSMZ_unitig_0_quiver_consensus_934797_935813 | -
(R)-2,3-Dihydroxy-3-methylbutanoate:NADP+ oxidoreductase (isomerizing) | NADP + 2,3-Dihydroxy-isovalerate ⇌ H+ + NADPH + 2-Oxo-3-hydroxyisovalerate | cytosol | 1.1.1.86, 1.1.1.89 | gnl_DSMZ_unitig_0_quiver_consensus_934797_935813 | -
2,3-Dihydroxy-3-methylbutanoate:NADP+ oxidoreductase (isomerizing) | H+ + ALCTT + NADPH → NADP + 2,3-Dihydroxy-isovalerate | cytosol | 1.1.1.86, 1.1.1.89 | gnl_DSMZ_unitig_0_quiver_consensus_934797_935813 | -
2,3-Dihydroxy-3-methylbutanoate hydro-lyase | 2,3-Dihydroxy-isovalerate → H2O + 3-Methyl-2-oxobutanoate | cytosol | 4.2.1.9 | gnl_DSMZ_unitig_0_quiver_consensus_1554063_1552288 or gnl_DSMZ_unitig_0_quiver_consensus_939975_941807 | -
(R)-2,3-Dihydroxy-3-methylbutanoate hydro-lyase | (2R)-2,3-dihydroxy-3-methylbutanoate → H2O + 3-Methyl-2-oxobutanoate | cytosol | 4.2.1.9 | gnl_DSMZ_unitig_0_quiver_consensus_1554063_1552288 or gnl_DSMZ_unitig_0_quiver_consensus_939975_941807 | -

Genes: gnl_DSMZ_unitig_0_quiver_consensus_932292_934139, gnl_DSMZ_unitig_0_quiver_consensus_934206_934682, gnl_DSMZ_unitig_0_quiver_consensus_2909729_2908749, gnl_DSMZ_unitig_0_quiver_consensus_943198_944280, gnl_DSMZ_unitig_0_quiver_consensus_1554063_1552288, gnl_DSMZ_unitig_0_quiver_consensus_939975_941807, gnl_DSMZ_unitig_0_quiver_consensus_934797_935813

Subsystem: L-isoleucine biosynthesis III